One subsystem of Clostridium difficile 630 (csbl/Jenior_CdifficileGENRE_2021), a genome-scale metabolic model of Clostridioides difficile 630: 13 reactions and 13 genes.
The model file names no subsystems; reactions are grouped by the subsystem or pathway that their identifiers have in BiGG, VMH, KEGG or MetaCyc, so a group may be only a fragment of its pathway.

1. 2'-Deoxycytidine 5'-monophosphate phosphohydrolase, EC 3.1.3.-, 3.1.3.5
   Phosphate + Deoxycytidine → H2O + dCMP  (cytosol)
   Genes: 272563.8.peg.2660

2. dCMP aminohydrolase, EC 3.5.4.12
   H2O + H+ + dCMP → NH3 + dUMP  (cytosol)
   Genes: 272563.8.peg.1994 or 272563.8.peg.3642

3. dCTP aminohydrolase (dUMP-forming), EC 3.5.4.30
   2 H2O + dCTP ⇌ PPi + NH3 + H+ + dUMP  (cytosol)
   Genes: 272563.8.peg.2558

4. 5,10-Methylenetetrahydrofolate:dUMP C-methyltransferase, EC 2.1.1.45
   5-10-Methylenetetrahydrofolate + dUMP → dTMP + Dihydrofolate  (cytosol)

5. ATP:dTMP phosphotransferase, EC 2.7.4.12, 2.7.4.13, 2.7.4.9
   ATP + H+ + dTMP → ADP + dTDP  (cytosol)
   Genes: 272563.8.peg.3718

6. Cytidine-5'-monophosphate phosphohydrolase, EC 3.1.3.5, 3.1.3.91
   H2O + CMP → Phosphate + Cytidine  (cytosol)
   Genes: 272563.8.peg.2660

7. Cytidine:orthophosphate alpha-D-ribosyltransferase, EC 2.4.2.2
   Phosphate + Cytidine ⇌ Cytosine + Ribose 1-phosphate  (cytosol)
   Genes: 272563.8.peg.1284

8. UTP:L-glutamine amido-ligase (ADP-forming), EC 6.3.4.2
   H2O + ATP + L-Glutamine + UTP → ADP + Phosphate + L-Glutamate + CTP + 2 H+  (cytosol)
   Genes: 272563.8.peg.1873

9. UTP:ammonia ligase(ADP-forming), EC 6.3.4.2
   ATP + NH3 + UTP → ADP + Phosphate + CTP + 2 H+  (cytosol)
   Genes: 272563.8.peg.1873

10. deoxyuridine:orthophosphate 2-deoxy-D-ribosyltransferase, EC 2.4.2.1, 2.4.2.23, 2.4.2.3
   Phosphate + Deoxyuridine ⇌ Uracil + deoxyribose-1-phosphate  (cytosol)
   Genes: 272563.8.peg.1283 or 272563.8.peg.1284

11. UMP:diphosphate phospho-alpha-D-ribosyltransferase, EC 2.4.2.9
   Uracil + PRPP → PPi + H+ + UMP  (cytosol)
   Genes: 272563.8.peg.2720 and 272563.8.peg.3645

12. NADPH:oxidized-thioredoxin oxidoreductase, EC 1.6.4.5, 1.8.1.9
   NADPH + H+ + trdox ⇌ NADP + trdrd  (cytosol)
   Genes: 272563.8.peg.1769 or 272563.8.peg.2227 or 272563.8.peg.2471

13. Fumarate dependent DHORD, EC 1.3.98.1
   2 H+ + Fumarate + S-Dihydroorotate ⇌ Succinate + Orotate  (cytosol)

Subsystem: Pyrimidine metabolism